De Novo Triacylglycerol Biosynthesis TG(18:1(11Z)/18:1(11Z)/20:4(8Z,11Z,14Z,17Z)) (SMP0066109, PW067119)

Organism: Mus musculus
Category: Metabolic

Summary
A triglyceride (TG, triacylglycerol, TAG, or triacylglyceride) is an ester derived from glycerol and three fatty acids. Triglycerides are the main constituents of body fat in humans and other animals, as well as vegetable fat. They are also present in the blood to enable the bidirectional transference of adipose fat and blood glucose from the liver, and are a major component of human skin oils (Wikipedia). De novo biosynthesis of triglycerides is also known as the phosphatidic acid pathway, and it is mainly associated with the liver and adipose tissue. All membrane-localized enzymes are coloured dark green in the image. First, dihydroxyacetone phosphate (or glycerone phosphate) from glycolysis is used by the cytosolic enzyme glycerol-3-phosphate dehydrogenase [NAD(+)] to synthesize sn-glycerol 3-phosphate. Second, the mitochondrial outer membrane enzyme glycerol-3-phosphate acyltransferase esterifies an acyl-group to the sn-1 position of sn-glycerol 3-phosphate to form 1-acyl-sn-glycerol 3-phosphate (lysophosphatidic acid or LPA). The next three steps are localized to the endoplasmic reticulum membrane. The enzyme 1-acyl-sn-glycerol-3-phosphate acyltransferase converts LPA into phosphatidic acid (1,2-diacyl-sn-glycerol 3-phosphate) by esterifying an acyl-group to the sn-2 position of the glycerol backbone. Next, magnesium-dependent phosphatidate phosphatase catalyzes the conversion of phosphatidic acid into diacylglycerol. Last, the enzyme diacylglycerol O-acyltransferase synthesizes triacylglycerol from diacylglycerol and a fatty acyl-CoA.

Reactions
1. NADH + Dihydroxyacetone phosphate + Hydrogen Ion => NAD + Glycerol 3-phosphate; catalyst: Glycerol-3-phosphate dehydrogenase [NAD(+)], cytoplasmic (Gpd1)
2. Glycerol 3-phosphate + cis-Vaccenoyl-CoA => Coenzyme A + LPA(18:1(11Z)/0:0); catalyst: Glycerol-3-phosphate acyltransferase 1, mitochondrial (Gpam)
3. Transport: LPA(18:1(11Z)/0:0) [Mitochondrial Outer Membrane] => LPA(18:1(11Z)/0:0) [Endoplasmic Reticulum Membrane]
4. LPA(18:1(11Z)/0:0) + cis-Vaccenoyl-CoA => Coenzyme A + PA(18:1(11Z)/18:1(11Z)); catalyst: 1-acyl-sn-glycerol-3-phosphate acyltransferase beta (Agpat2)
5. Water + PA(18:1(11Z)/18:1(11Z)) => Phosphate + DG(18:1(11Z)/18:1(11Z)/0:0); catalyst: Phosphatidate phosphatase LPIN1 (Lpin1)
6. Eicosatetraenoyl-CoA + DG(18:1(11Z)/18:1(11Z)/0:0) => Coenzyme A + TG(18:1(11Z)/18:1(11Z)/20:4(8Z,11Z,14Z,17Z)); catalyst: Diacylglycerol O-acyltransferase 1 (Dgat1)

Linked pathways
Glycolysis via Dihydroxyacetone phosphate

Proteins
Diacylglycerol O-acyltransferase 1 (Dgat1, Q9Z2A7); Glycerol-3-phosphate acyltransferase 1, mitochondrial (Gpam, Q61586); Phosphatidate phosphatase LPIN1 (Lpin1, Q91ZP3); 1-acyl-sn-glycerol-3-phosphate acyltransferase beta (Agpat2, Q8K3K7); Glycerol-3-phosphate dehydrogenase [NAD(+)], cytoplasmic (Gpd1, P13707)

Metabolites
Coenzyme A; DG(18:1(11Z)/18:1(11Z)/0:0); Dihydroxyacetone phosphate; Eicosatetraenoyl-CoA; Glycerol 3-phosphate; Hydrogen Ion; LPA(18:1(11Z)/0:0); NAD; NADH; PA(18:1(11Z)/18:1(11Z)); Phosphate; TG(18:1(11Z)/18:1(11Z)/20:4(8Z,11Z,14Z,17Z)); Water; cis-Vaccenoyl-CoA